Glycolysis and Gluconeogenesis in Rhodopseudomonas palustris CGA009
Subsystem of Rhodopseudomonas palustris CGA009 SEED model (ModelSEED/ProjectNotebooks), a genome-scale metabolic model of Rhodopseudomonas palustris CGA009. It holds 6 reactions and 6 genes.

- 2-Phospho-D-glycerate <-> H2O + Phosphoenolpyruvate in the cytosol. 2-Phospho-D-glycerate hydro-lyase (EC 4.2.1.11), encoded by peg.2858.
- H2O + D-fructose-1,6-bisphosphate -> Phosphate + H+ + D-fructose-6-phosphate in the cytosol. D-Fructose-1,6-bisphosphate 1-phosphohydrolase (EC 3.1.3.11), encoded by peg.2490 or peg.4622.
- 2-Phospho-D-glycerate <-> 3-Phosphoglycerate in the cytosol. 2-Phospho-D-glycerate 2,3-phosphomutase (EC 5.4.2.1), encoded by peg.337.
- ATP + H+ + 3-Phosphoglycerate <-> ADP + 1,3-Bisphospho-D-glycerate in the cytosol. ATP:3-phospho-D-glycerate 1-phosphotransferase (EC 2.7.2.3), encoded by peg.940.
- NAD + Phosphate + Glyceraldehyde3-phosphate <-> NADH + 1,3-Bisphospho-D-glycerate in the cytosol. D-Glyceraldehyde-3-phosphate:NAD+ oxidoreductase(phosphorylating) (EC 1.2.1.12), encoded by peg.941.
- NADPH + 1,3-Bisphospho-D-glycerate -> NADP + Phosphate + Glyceraldehyde3-phosphate in the cytosol. D-Glyceraldehyde-3-phosphate:NADP+ oxidoreductase(phosphorylating) (EC 1.2.1.12), encoded by peg.941.